One subsystem of bsubtilis (hollowjellyfish0405/GEM-Analysis-gapseq-AlphaGEM-Zebrafish), a genome-scale metabolic model of an organism or community that the file does not name: 4 reactions and 3 genes.

1. S-Adenosyl-L-methionine:uroporphyrin-III C-methyltransferase, EC 2.1.1.107
   2 S-Adenosyl-L-methionine + UroporphyrinogenIII <-> H+ + 2 S-Adenosyl-homocysteine + Precorrin 2  (cytosol)
   Genes: sp_O34744_O34744 or sp_P42437_P42437

2. S-adenosyl-L-methionine:uroporphyrinogen-III C-methyltransferase, EC 2.1.1.107
   S-Adenosyl-L-methionine + UroporphyrinogenIII <-> H+ + S-Adenosyl-homocysteine + Precorrin 1  (cytosol)
   Genes: sp_O34744_O34744 or sp_P42437_P42437

3. S-adenosyl-L-methionine:precorrin-1 C-methyltransferase, EC 2.1.1.107
   S-Adenosyl-L-methionine + Precorrin 1 <-> S-Adenosyl-homocysteine + Precorrin 2  (cytosol)
   Genes: sp_O34744_O34744 or sp_P42437_P42437

4. S-Adenosyl-L-methionine:uroporphyrin-III C-methyltransferase, EC 1.3.1.76
   NAD + Precorrin 2 -> 2 H+ + NADH + Sirohydrochlorin  (cytosol)
   Genes: sp_O34813_O34813

Subsystem: factor 430 biosynthesis